One subsystem of AGORA2 Streptococcus pneumoniae GA43257, a genome-scale metabolic model of Streptococcus pneumoniae GA43257, version 2.01: 30 reactions and 29 genes.

reaction | equation | compartment | EC | gene rule | PMID
6-phospho-beta-glucosidase | Water + Salicin 6-phosphate => 2-(Hydroxymethyl)phenol + D-Glucose 6-phosphate | cytosol | 3.2.1.86 | CN15_RS05985 or CN15_RS08755 | -
alpha-D-Glucose 6-phosphate ketol-isomerase | D-Glucose 6-phosphate <=> beta-D-glucose 6-phosphate | cytosol | 5.3.1.9 | CN15_RS13200 | -
beta-D-Glucose 6-phosphate ketol-isomerase | beta-D-glucose 6-phosphate <=> D-Fructose 6-phosphate | cytosol | 5.3.1.9 | CN15_RS13200 | -
Phosphofructokinase | ATP + D-Fructose 6-phosphate => ADP + D-Fructose 1,6-bisphosphate + proton | cytosol | 2.7.1.11 | 760816.3.967_22.peg | -
Fructose-Bisphosphate Aldolase | D-Fructose 1,6-bisphosphate <=> Dihydroxyacetone phosphate + Glyceraldehyde 3-phosphate | cytosol | 4.1.2.13 | 760816.3.569_5.peg | -
Triose-Phosphate Isomerase | Dihydroxyacetone phosphate <=> Glyceraldehyde 3-phosphate | cytosol | 5.3.1.1 | 760816.3.1551_45.peg | -
glyceraldehyde-3-phosphate dehydrogenase (NADP+) irreversible | Glyceraldehyde 3-phosphate + Water + Nicotinamide adenine dinucleotide phosphate => 3-Phospho-D-glycerate + 2 proton + Nicotinamide adenine dinucleotide phosphate - reduced | cytosol | - | CN15_RS06795 | -
Phosphoglycerate Kinase | 3-Phospho-D-glycerate + ATP <=> 3-Phospho-D-glyceroyl phosphate + ADP | cytosol | 2.7.2.3 | 760816.3.476_30.peg | -
Glyceraldehyde-3-Phosphate Dehydrogenase | Glyceraldehyde 3-phosphate + Nicotinamide adenine dinucleotide + hydrogenphosphate <=> 3-Phospho-D-glyceroyl phosphate + proton + Nicotinamide adenine dinucleotide - reduced | cytosol | 1.2.1.12, 1.2.1.59 | 760816.3.1946_11.peg | -
D-Glyceraldehyde-3-phosphate:NADP+ oxidoreductase(phosphorylating) | Glyceraldehyde 3-phosphate + Nicotinamide adenine dinucleotide phosphate + hydrogenphosphate <=> 3-Phospho-D-glyceroyl phosphate + proton + Nicotinamide adenine dinucleotide phosphate - reduced | cytosol | 1.2.1.13, 1.2.1.59 | 760816.3.723_12.peg | -
Phosphoglycerate Mutase | D-Glycerate 2-phosphate <=> 3-Phospho-D-glycerate | cytosol | 5.4.2.1, 5.4.2.11, 5.4.2.12 | 760816.3.1617_33.peg | -
Glucose-6-Phosphate Isomerase | D-Glucose 6-phosphate <=> D-Fructose 6-phosphate | cytosol | 5.3.1.9 | 760816.3.2006_27.peg | -
Phosphoglucomutase | D-Glucose 1-phosphate <=> D-Glucose 6-phosphate | cytosol | 5.4.2.2, 5.4.2.5, 5.4.2.8 | CN15_RS10100 | -
Salicin 6 phosphate glucohydrolase | Water + Salicin 6-phosphate => 2-(Hydroxymethyl)phenol + beta-D-glucose 6-phosphate | cytosol | 3.2.1.86 | CN15_RS08755 or CN15_RS05985 | -
Arbutin 6-phosphate glucohydrolase | Arbutin 6-phosphate + Water => D-Glucose 6-phosphate + Hydroquinone | cytosol | 3.2.1.86 | CN15_RS05985 or CN15_RS08755 | -
Arbutin 6-phosphate glucohydrolase | Arbutin 6-phosphate + Water => beta-D-glucose 6-phosphate + Hydroquinone | cytosol | 3.2.1.86 | CN15_RS08755 or CN15_RS05985 | -
Acetyl Coenzyme A Synthetase | Acetate + ATP + Coenzyme A => Acetyl-CoA + AMP + Diphosphate | cytosol | 6.2.1.1 | - | -
pyruvate dehydrogenase (dihydrolipoamide) reversible | S-Acetyldihydrolipoamide + Coenzyme A <=> Acetyl-CoA + dihydrolipoamide | cytosol | 2.3.1.12 | CN15_RS06680 | -
pyruvate dehydrogenase (dihydrolipoamide dehydrogenase) | dihydrolipoamide + Nicotinamide adenine dinucleotide => proton + lipoamide + Nicotinamide adenine dinucleotide - reduced | cytosol | 1.8.1.4 | CN15_RS06685 or CN15_RS10815 | -
alcohol dehydrogenase (ethanol) | Ethanol + Nicotinamide adenine dinucleotide <=> Acetaldehyde + proton + Nicotinamide adenine dinucleotide - reduced | cytosol | 1.1.1.1, 1.1.1.71 | CN15_RS11945 or CN15_RS04775 or CN15_RS12885 | -
6-phospho-beta-glucosidase | 6-Phospho-beta-D-glucosyl-(1,4)-D-glucose + Water => D-Glucose 6-phosphate + D-glucose | cytosol | 3.2.1.86 | CN15_RS05985 or CN15_RS08755 | -
aldose 1-epimerase (glucose), reversible | beta D-glucose <=> D-glucose | cytosol | 5.1.3.3 | CN15_RS03720 | -
Hexokinase (D-Glucose:ATP) | ATP + D-glucose => ADP + D-Glucose 6-phosphate + proton | cytosol | 2.7.1.1, 2.7.1.2 | CN15_RS06380 | -
Enolase | D-Glycerate 2-phosphate <=> Water + Phosphoenolpyruvate | cytosol | 4.2.1.11 | 760816.3.714_3.peg | -
Pyruvate Kinase | ADP + proton + Phosphoenolpyruvate => ATP + Pyruvate | cytosol | 2.7.1.40 | 760816.3.966_36.peg | -
L-Lactate Dehydrogenase | L-lactate + Nicotinamide adenine dinucleotide <=> proton + Nicotinamide adenine dinucleotide - reduced + Pyruvate | cytosol | 1.1.1.27 | CN15_RS06440 | -
fructose-1-phosphate kinase | ATP + D-Fructose 1-phosphate => ADP + D-Fructose 1,6-bisphosphate + proton | cytosol | 2.7.1.56 | CN15_RS06565 and CN15_RS08075 | -
glucose-1-phosphate adenylyltransferase | ATP + D-Glucose 1-phosphate + proton => ADP alpha-D-glucoside(2-) + Diphosphate | cytosol | 2.7.7.27 | CN15_RS06785 and CN15_RS06780 | -
ATPD-glucose 6-phosphotransferase | ATP + beta D-glucose => ADP + beta-D-glucose 6-phosphate + proton | cytosol | 2.7.1.1 | CN15_RS06380 | -
Phosphofructokinase | ATP + D-Tagatose 6-phosphate => ADP + proton + D-Tagatose 1,6-biphosphate | cytosol | 2.7.1.11 | (CN15_RS08075 and CN15_RS06565) or CN15_RS07980 | -

Genes: CN15_RS05985, CN15_RS08755, CN15_RS11945, CN15_RS04775, CN15_RS12885, CN15_RS06795, 760816.3.714_3.peg, 760816.3.569_5.peg, CN15_RS06565, CN15_RS08075, CN15_RS13200, CN15_RS03720, 760816.3.1946_11.peg, 760816.3.723_12.peg, CN15_RS06785, CN15_RS06780, CN15_RS06380, CN15_RS06440, CN15_RS06680, CN15_RS06685, CN15_RS10815, 760816.3.967_22.peg, CN15_RS07980, 760816.3.2006_27.peg, 760816.3.476_30.peg, 760816.3.1617_33.peg, CN15_RS10100, 760816.3.966_36.peg, 760816.3.1551_45.peg

Subsystem: Glycolysis/gluconeogenesis